One subsystem of GCF_001423055 (apachecolab/GEM-Generation-Pipeline), a genome-scale metabolic model of an organism or community that the file does not name: 5 reactions and 4 genes.
The model file names no subsystems; reactions are grouped by the subsystem or pathway that their identifiers have in BiGG, VMH, KEGG or MetaCyc, so a group may be only a fragment of its pathway.

- H2O + Xylan (4 backbone units, 1 glcur side chain) ⇌ D-Glucuronate + Xylotetraose in the cytosol. Alpha-glucuronidase, de-branching xylan, no gene assigned. MetaNetX MNXR100232.
- 3 H2O + Xylotetraose ⇌ 4 D-Xylose in the cytosol. Exo-xylosidase, encoded by WP_055790019.1 or WP_235577192.1. MetaNetX MNXR105258.
- 2 H2O + Xylotriose ⇌ 3 D-Xylose in the cytosol. Exo-xylosidase, encoded by WP_055790019.1 or WP_235577192.1. MetaNetX MNXR105259.
- H2O + Xylobiose ⇌ 2 D-Xylose in the cytosol. Exo-xylosidase, encoded by WP_055790019.1 or WP_235577192.1. MetaNetX MNXR105260.
- H2O + Xylan (8 backbone units, 2 glcur side chain) → 2 Xylan (4 backbone units, 1 glcur side chain) in the extracellular space. Xylanase (endo-acting) (extracellular), encoded by WP_055794356.1 or WP_157603139.1. MetaNetX MNXR105269.

Subsystem: Xylan Metabolism